The Consensus Genome-Scale Metabolic Model of Yeast (hongzhonglu/digital_cell_course): Alternate carbon metabolism
Organism: Saccharomyces cerevisiae S288C
13 reactions and 7 genes.

1. S-formylglutathione hydralase, EC 3.1.2.12
   H2O + S-formylglutathione → formate + glutathione + H+  (cytoplasm)
   Genes: YJL068C
   KEGG R00527; MetaNetX MNXR104357
   Note: rxnDirection curated (PR #227)

2. 2-Deoxy-D-glucose 6-phosphate phosphohydrolase, EC 3.1.3.68
   H2O + 2-deoxy-D-glucose 6-phosphate ⇌ phosphate + 2-deoxy-D-glucose  (cytoplasm)
   Genes: DOG2 [YHR043C] or DOG1 [YHR044C]
   KEGG R02587; MetaNetX MNXR94794
   Note: added after new annotation (PR #142)

3. 4-nitrophenyl phosphate phosphohydrolase, EC 3.1.3.41
   H2O + 4-nitrophenyl phosphate ⇌ H+ + phosphate + 4-nitrophenol  (cytoplasm)
   Genes: PHO13 [YDL236W]
   KEGG R03024; MetaNetX MNXR107896
   Note: added after new annotation (PR #142)

4. Fatty aldehyde dehydrogenase HFD1 (EC 1.2.1.3)
   H2O + NAD + trans-3-Chloroallyl aldehyde ⇌ 2 H+ + NADH + trans-3-Chloroacrylic acid  (cytoplasm)
   Genes: HFD1 [YMR110C]
   KEGG R05237; MetaNetX MNXR109413
   Note: added after new annotation (PR #142) | model.S(942,3664) curated (PR #222) | model.S(947,3664) curated (PR #222)

5. Fatty aldehyde dehydrogenase HFD1 (EC 1.2.1.3)
   H2O + NAD + cis-3-Chloroallyl aldehyde ⇌ 2 H+ + NADH + cis-3-Chloroacrylic acid  (cytoplasm)
   Genes: HFD1 [YMR110C]
   KEGG R05238; MetaNetX MNXR109414
   Note: added after new annotation (PR #142) | model.S(942,3665) curated (PR #222) | model.S(947,3665) curated (PR #222)

6. Chloroacetaldehyde:NAD+ oxidoreductase, EC 1.2.1.3
   H2O + NAD + Chloroacetaldehyde ⇌ 2 H+ + NADH + Chloroacetic acid  (cytoplasm)
   Genes: HFD1 [YMR110C]
   KEGG R05286; MetaNetX MNXR109457
   Note: added after new annotation (PR #142) | model.S(601,3666) curated (PR #222)

7. Aldehyde:NAD+ oxidoreductase, EC 1.2.1.3
   H2O + NAD + Perillyl aldehyde ⇌ 2 H+ + NADH + Perillic acid  (cytoplasm)
   Genes: HFD1 [YMR110C]
   KEGG R06366; MetaNetX MNXR110183
   Note: added after new annotation (PR #142) | model.S(601,3667) curated (PR #222)

8. beta-glucosidase (methyl-alpha-D-glucoside), EC 3.2.1.21
   H2O + methyl alpha-D-glucopyranoside ⇌ D-glucose + methanol  (cytoplasm)
   MetaNetX MNXR142673
   Note: added after the Biolog update (PR #149); seed:rxn09978;methyl alpha-D-glucopyranoside_C Source | MetaNetX ID curated (PR #220)

9. arabinose reductase (D-arabinose)
   D-arabinose + H+ + NADPH → NADP(+) + D-arabinitol  (cytoplasm)
   Note: added after the Biolog update (PR #149); D-arabinose_C Source

10. D-arabinose 1-dehydrogenase (NADP), EC 1.1.1.117
   D-arabinose + NADP(+) → D-arabinono-1,4-lactone + H+ + NADPH  (cytoplasm)
   Genes: ARA1 [YBR149W]
   KEGG R01575; MetaNetX MNXR95908

11. D-arabinono-1,4-lactone oxidase, EC 1.1.3.37
   D-arabinono-1,4-lactone + oxygen → dehydro-D-arabinono-1,4-lactone + H+ + hydrogen peroxide  (cytoplasm)
   Genes: ALO1 [YML086C]
   Evidence: PMID 10508108
   KEGG R02715; MetaNetX MNXR107687
   Note: model.S(601,283) curated (PR #222) | rxnDirection curated (PR #227)

12. Carboxylic ester hydrolases, EC 3.1.1.-, 3.1.1.2
   acetate + H+ + Hydroquinone → H2O + 4-hydroxyphenyl acetate  (cytoplasm)
   KEGG R06893; MetaNetX MNXR110621
   Note: metabolites observed in metabolomics data (PR #156)

13. 3-oxopropanoate carboxy-lyase, EC 4.1.1.-, 4.2.1.155
   H+ + 3-oxopropanoate → acetaldehyde + CO2  (cytoplasm)
   KEGG R06973; MetaNetX MNXR110693
   Note: metabolites observed in metabolomics data (PR #156)